Pathway: Carbon metabolism - Salmonella enterica subsp. enterica serovar Agona 24249
KEGG pathway sens01200
Organism: Salmonella enterica subsp. enterica serovar Agona 24249 (Prokaryotes > Bacteria > Enterobacteria > Salmonella)
Genes are placed on KEGG's reference pathway by orthology. The organism may not use every step.
Class: Pathway map

Carbon metabolism is the most basic aspect of life. This map presents an overall view of central carbon metabolism, where the number of carbons is shown for each compound denoted by a circle, excluding a cofactor (CoA, CoM, THF, or THMPT) that is replaced by an asterisk. The map contains carbon utilization pathways of glycolysis (map00010), pentose phosphate pathway (map00030), and citrate cycle (map00020), and six known carbon fixation pathways (map00710 and map00720) as well as some pathways of methane metabolism (map00680). The six carbon fixation pathways are: (1) reductive pentose phosphate cycle (Calvin cycle) in plants and cyanobacteria that perform oxygenic photosynthesis, (2) reductive citrate cycle in photosynthetic green sulfur bacteria and some chemolithoautotrophs, (3) 3-hydroxypropionate bi-cycle in photosynthetic green nonsulfur bacteria, two variants of 4-hydroxybutyrate pathways in Crenarchaeota called (4) hydroxypropionate-hydroxybutyrate cycle and (5) dicarboxylate-hydroxybutyrate cycle, and (6) reductive acetyl-CoA pathway in methanogenic bacteria.

Pentose phosphate pathway (Pentose phosphate cycle) (module M00004, complete in this genome)
(1) beta-D-Glucose 6-phosphate => D-Glucono-1,5-lactone 6-phosphate. beta-D-Glucose 6-phosphate + NADP+ <=> D-Glucono-1,5-lactone 6-phosphate + NADPH + H+ (R02736, EC 1.1.1.363, 1.1.1.49). Catalysed by glucose-6-phosphate 1-dehydrogenase: Q786_05770. Alternatively: beta-D-Glucose 6-phosphate + NAD+ <=> D-Glucono-1,5-lactone 6-phosphate + NADH + H+ (R10907, EC 1.1.1.363). Catalysed by glucose-6-phosphate 1-dehydrogenase: Q786_05770.
(2) D-Glucono-1,5-lactone 6-phosphate => 6-Phospho-D-gluconate. D-Glucono-1,5-lactone 6-phosphate + H2O <=> 6-Phospho-D-gluconate (R02035, EC 3.1.1.31). Catalysed by 6-phosphogluconolactonase: Q786_03810.
(3) 6-Phospho-D-gluconate => D-Ribulose 5-phosphate. 6-Phospho-D-gluconate + NADP+ <=> D-Ribulose 5-phosphate + CO2 + NADPH + H+ (R01528, EC 1.1.1.44). Catalysed by 6-phosphogluconate dehydrogenase: Q786_10275. Alternatively: 6-Phospho-D-gluconate + NAD+ <=> D-Ribulose 5-phosphate + CO2 + NADH + H+ (R10221, EC 1.1.1.343). Catalysed by 6-phosphogluconate dehydrogenase: Q786_10275.
(4) D-Ribulose 5-phosphate <=> D-Xylulose 5-phosphate (R01529, EC 5.1.3.1). Catalysed by ribulose-phosphate 3-epimerase: Q786_16995, Q786_20030.
(5) From the product of step 3: D-Ribulose 5-phosphate <=> D-Ribose 5-phosphate. D-Ribose 5-phosphate <=> D-Ribulose 5-phosphate (R01056, EC 5.3.1.6). Catalysed by ribose 5-phosphate isomerase A: Q786_14835.
(6) D-Ribose 5-phosphate + D-Xylulose 5-phosphate <=> Sedoheptulose 7-phosphate + D-Glyceraldehyde 3-phosphate. Sedoheptulose 7-phosphate + D-Glyceraldehyde 3-phosphate <=> D-Ribose 5-phosphate + D-Xylulose 5-phosphate (R01641, EC 2.2.1.1). Catalysed by transketolase: Q786_11545, Q786_11550, Q786_12225, Q786_14900.
(7) Sedoheptulose 7-phosphate + D-Glyceraldehyde 3-phosphate <=> D-Erythrose 4-phosphate + D-Fructose 6-phosphate (R08575, EC 2.2.1.2). Catalysed by transaldolase: Q786_00030, Q786_12220.
(8) D-Erythrose 4-phosphate + D-Xylulose 5-phosphate <=> D-Fructose 6-phosphate + D-Glyceraldehyde 3-phosphate. D-Fructose 6-phosphate + D-Glyceraldehyde 3-phosphate <=> D-Erythrose 4-phosphate + D-Xylulose 5-phosphate (R01067, EC 2.2.1.1). Catalysed by transketolase: Q786_11545, Q786_11550, Q786_12225, Q786_14900.
(9) D-Fructose 6-phosphate <=> alpha-D-Glucose 6-phosphate. alpha-D-Glucose 6-phosphate <=> D-Fructose 6-phosphate (R13199, EC 5.3.1.9). Catalysed by glucose-6-phosphate isomerase: pgi (Q786_20710).
(10) alpha-D-Glucose 6-phosphate <=> beta-D-Glucose 6-phosphate (R02739, EC 5.3.1.9). Catalysed by glucose-6-phosphate isomerase: pgi.

Glycolysis (Embden-Meyerhof pathway), glucose => pyruvate (module M00001, complete in this genome)
(1) alpha-D-Glucose => alpha-D-Glucose 6-phosphate. ATP + alpha-D-Glucose <=> ADP + alpha-D-Glucose 6-phosphate (R01786, EC 2.7.1.2). Catalysed by glucokinase: glk (Q786_11870).
(2) alpha-D-Glucose 6-phosphate <=> D-Fructose 6-phosphate. Reaction R13199 (pgi), as in step 9 of module M00004.
(3) D-Fructose 6-phosphate => D-Fructose 1,6-bisphosphate. ATP + D-Fructose 6-phosphate <=> ADP + D-Fructose 1,6-bisphosphate (R00756, EC 2.7.1.11). Catalysed by 6-phosphofructokinase 1: Q786_19950; 6-phosphofructokinase 2: Q786_08625.
(4) D-Fructose 1,6-bisphosphate <=> Glycerone phosphate + D-Glyceraldehyde 3-phosphate (R01068, EC 4.1.2.13). Catalysed by fructose-bisphosphate aldolase, class II: Q786_14860; fructose-bisphosphate aldolase, class I: Q786_10620.
(5) Glycerone phosphate <=> D-Glyceraldehyde 3-phosphate. D-Glyceraldehyde 3-phosphate <=> Glycerone phosphate (R01015, EC 5.3.1.1). Catalysed by triosephosphate isomerase (TIM): Q786_20035.
(6) D-Glyceraldehyde 3-phosphate <=> 3-Phospho-D-glyceroyl phosphate. D-Glyceraldehyde 3-phosphate + Orthophosphate + NAD+ <=> 3-Phospho-D-glyceroyl phosphate + NADH + H+ (R01061, EC 1.2.1.12). Catalysed by glyceraldehyde 3-phosphate dehydrogenase (phosphorylating): Q786_08805, Q786_09915.
(7) 3-Phospho-D-glyceroyl phosphate <=> 3-Phospho-D-glycerate. ATP + 3-Phospho-D-glycerate <=> ADP + 3-Phospho-D-glyceroyl phosphate (R01512, EC 2.7.2.3). Catalysed by phosphoglycerate kinase: Q786_14865.
(8) 3-Phospho-D-glycerate <=> 2-Phospho-D-glycerate. 2-Phospho-D-glycerate <=> 3-Phospho-D-glycerate (R01518, EC 5.4.2.11, 5.4.2.12). Catalysed by 2,3-bisphosphoglycerate-dependent phosphoglycerate mutase: gpmA (Q786_03745); 2,3-bisphosphoglycerate-independent phosphoglycerate mutase: Q786_18110; 2,3-bisphosphoglycerate-dependent phosphoglycerate mutase: Q786_22705.
(9) 2-Phospho-D-glycerate <=> Phosphoenolpyruvate. 2-Phospho-D-glycerate <=> Phosphoenolpyruvate + H2O (R00658, EC 4.2.1.11). Catalysed by enolase 1/2/3: eno (Q786_14230).
(10) Phosphoenolpyruvate => Pyruvate. ATP + Pyruvate <=> ADP + Phosphoenolpyruvate (R00200, EC 2.7.1.40). Catalysed by pyruvate kinase: Q786_05760, Q786_08365.

Citrate cycle (TCA cycle, Krebs cycle) (module M00009, complete in this genome)
(1) Acetyl-CoA + Oxaloacetate <=> Citrate. Citrate + CoA <=> Acetyl-CoA + H2O + Oxaloacetate (R00351, EC 2.3.3.1, 2.3.3.5). Catalysed by citrate synthase: gltA (Q786_03535); 2-methylcitrate synthase: Q786_01810.
(2) Citrate => Isocitrate. Citrate <=> cis-Aconitate + H2O (R01325, EC 4.2.1.3). Catalysed by aconitate hydratase: Q786_06635; aconitate hydratase 2 / 2-methylisocitrate dehydratase: Q786_00805. Then: Isocitrate <=> cis-Aconitate + H2O (R01900, EC 4.2.1.3). Catalysed by aconitate hydratase: Q786_06635; aconitate hydratase 2 / 2-methylisocitrate dehydratase: Q786_00805. Alternatively: Citrate <=> Isocitrate (R01324, EC 4.2.1.3). Catalysed by aconitate hydratase: Q786_06635; aconitate hydratase 2 / 2-methylisocitrate dehydratase: Q786_00805.
(3) Isocitrate => 2-Oxoglutarate. Isocitrate + NADP+ <=> Oxalosuccinate + NADPH + H+ (R01899, EC 1.1.1.42). Catalysed by isocitrate dehydrogenase: Q786_09070. Then: Oxalosuccinate <=> 2-Oxoglutarate + CO2 (R00268, EC 1.1.1.42). Catalysed by isocitrate dehydrogenase: Q786_09070. Alternatively: Isocitrate + NADP+ <=> 2-Oxoglutarate + CO2 + NADPH + H+ (R00267, EC 1.1.1.42). Catalysed by isocitrate dehydrogenase: Q786_09070.
(4) 2-Oxoglutarate + Enzyme N6-(lipoyl)lysine => [Dihydrolipoyllysine-residue succinyltransferase] S-succinyldihydrolipoyllysine. 2-Oxoglutarate + Thiamin diphosphate <=> 3-Carboxy-1-hydroxypropyl-ThPP + CO2 (R00621, EC 1.2.4.2). Catalysed by 2-oxoglutarate dehydrogenase E1 component: Q786_03560. Then: 3-Carboxy-1-hydroxypropyl-ThPP + Enzyme N6-(lipoyl)lysine <=> [Dihydrolipoyllysine-residue succinyltransferase] S-succinyldihydrolipoyllysine + Thiamin diphosphate (R03316, EC 1.2.4.2). Catalysed by 2-oxoglutarate dehydrogenase E1 component: Q786_03560. Alternatively: 2-Oxoglutarate + Enzyme N6-(lipoyl)lysine <=> [Dihydrolipoyllysine-residue succinyltransferase] S-succinyldihydrolipoyllysine + CO2 (R01700, EC 1.2.4.2). Catalysed by 2-oxoglutarate dehydrogenase E1 component: Q786_03560.
(5) [Dihydrolipoyllysine-residue succinyltransferase] S-succinyldihydrolipoyllysine => Succinyl-CoA + Enzyme N6-(dihydrolipoyl)lysine. Succinyl-CoA + Enzyme N6-(dihydrolipoyl)lysine <=> CoA + [Dihydrolipoyllysine-residue succinyltransferase] S-succinyldihydrolipoyllysine (R02570, EC 2.3.1.61). Catalysed by 2-oxoglutarate dehydrogenase E2 component (dihydrolipoamide succinyltransferase): Q786_03565.
(6) Enzyme N6-(dihydrolipoyl)lysine => Enzyme N6-(lipoyl)lysine. Enzyme N6-(dihydrolipoyl)lysine + NAD+ <=> Enzyme N6-(lipoyl)lysine + NADH + H+ (R07618, EC 1.8.1.4). Catalysed by dihydrolipoyl dehydrogenase: Q786_00780.
(7) Succinyl-CoA <=> Succinate. ATP + Succinate + CoA <=> ADP + Orthophosphate + Succinyl-CoA (R00405, EC 6.2.1.5). Catalysed by succinyl-CoA synthetase alpha subunit: Q786_03575; succinyl-CoA synthetase beta subunit: sucC (Q786_03570).
(8) Succinate <=> Fumarate. Quinone + Succinate <=> Hydroquinone + Fumarate (R02164, EC 1.3.5.1). Catalysed by succinate dehydrogenase flavoprotein subunit: sdhA (Q786_03550); succinate dehydrogenase iron-sulfur subunit: sdhB (Q786_03555); succinate dehydrogenase cytochrome b subunit: sdhC (Q786_03540); succinate dehydrogenase membrane anchor subunit: sdhD (Q786_03545); succinate dehydrogenase flavoprotein subunit: Q786_21380; succinate dehydrogenase iron-sulfur subunit: Q786_21375; succinate dehydrogenase subunit C: Q786_21370; succinate dehydrogenase subunit D: Q786_21365.
(9) Fumarate <=> (S)-Malate. (S)-Malate <=> Fumarate + H2O (R01082, EC 4.2.1.2). Catalysed by fumarate hydratase, class I: Q786_07910, Q786_21115; fumarate hydratase subunit alpha: Q786_03695; fumarate hydratase subunit beta: Q786_03690; fumarate hydratase, class II: fumC (Q786_07905).
(10) (S)-Malate <=> Oxaloacetate. (S)-Malate + NAD+ <=> Oxaloacetate + NADH + H+ (R00342, EC 1.1.1.37). Catalysed by malate dehydrogenase: Q786_16380.

Methylcitrate cycle (module M00982, complete in this genome)
(1) Oxaloacetate + Propanoyl-CoA <=> 2-Methylcitrate. 2-Methylcitrate + CoA <=> Propanoyl-CoA + Oxaloacetate + H2O (R00931, EC 2.3.3.5). Catalysed by 2-methylcitrate synthase: Q786_01810.
(2) 2-Methylcitrate => 2-Methyl-trans-aconitate. Reaction R11263. No gene is listed for this step.
(3) 2-Methyl-trans-aconitate => (Z)-But-2-ene-1,2,3-tricarboxylate. Reaction R11264. No gene is listed for this step.
  Alternative to steps 2-3: 2-Methylcitrate => (Z)-But-2-ene-1,2,3-tricarboxylate. 2-Methylcitrate <=> (Z)-But-2-ene-1,2,3-tricarboxylate + H2O (R04424, EC 4.2.1.79). Catalysed by 2-methylcitrate dehydratase: prpD (Q786_01815).
(4) (Z)-But-2-ene-1,2,3-tricarboxylate <=> (2S,3R)-3-Hydroxybutane-1,2,3-tricarboxylate. (2S,3R)-3-Hydroxybutane-1,2,3-tricarboxylate <=> (Z)-But-2-ene-1,2,3-tricarboxylate + H2O (R04425, EC 4.2.1.99). Catalysed by aconitate hydratase 2 / 2-methylisocitrate dehydratase: Q786_00805; aconitate hydratase A / 2-methylisocitrate dehydratase: Q786_06635.
(5) (2S,3R)-3-Hydroxybutane-1,2,3-tricarboxylate <=> Succinate. (2S,3R)-3-Hydroxybutane-1,2,3-tricarboxylate <=> Pyruvate + Succinate (R00409, EC 4.1.3.30). Catalysed by isocitrate/methylisocitrate lyase: Q786_20495; methylisocitrate lyase: prpB (Q786_01805).
(6) Succinate <=> Fumarate. Reaction R02164 (sdhA, sdhB, sdhC, sdhD, Q786_21380, Q786_21375, Q786_21370, Q786_21365), as in step 8 of module M00009.
(7) Fumarate <=> (S)-Malate. Reaction R01082 (Q786_07910, Q786_21115, Q786_03695, Q786_03690, fumC), as in step 9 of module M00009.
(8) (S)-Malate <=> Oxaloacetate. Reaction R00342 (Q786_16380), as in step 10 of module M00009.

Glyoxylate cycle (module M00012, complete in this genome)
(1) Acetyl-CoA + Oxaloacetate <=> Citrate. Reaction R00351 (gltA, Q786_01810), as in step 1 of module M00009.
(2) Citrate => cis-Aconitate. Reaction R01325 (Q786_06635, Q786_00805), as in step 2 of module M00009.
(3) cis-Aconitate => Isocitrate. Reaction R01900 (Q786_06635, Q786_00805), as in step 2 of module M00009.
(4) Isocitrate => Glyoxylate. Isocitrate <=> Succinate + Glyoxylate (R00479, EC 4.1.3.1). Catalysed by isocitrate/methylisocitrate lyase: Q786_20495.
(5) Acetyl-CoA + Glyoxylate <=> (S)-Malate. (S)-Malate + CoA <=> Acetyl-CoA + H2O + Glyoxylate (R00472, EC 2.3.3.9). Catalysed by malate synthase: Q786_20490.
(6) (S)-Malate <=> Oxaloacetate. Reaction R00342 (Q786_16380), as in step 10 of module M00009.

Entner-Doudoroff pathway, glucose-6P => glyceraldehyde-3P + pyruvate (module M00008, complete in this genome)
(1) beta-D-Glucose 6-phosphate => D-Glucono-1,5-lactone 6-phosphate. Reaction R02736 (Q786_05770), as in step 1 of module M00004.
(2) D-Glucono-1,5-lactone 6-phosphate => 6-Phospho-D-gluconate. Reaction R02035 (Q786_03810), as in step 2 of module M00004.
(3) 6-Phospho-D-gluconate => 2-Dehydro-3-deoxy-6-phospho-D-gluconate. 6-Phospho-D-gluconate <=> 2-Dehydro-3-deoxy-6-phospho-D-gluconate + H2O (R02036, EC 4.2.1.12). Catalysed by phosphogluconate dehydratase: Q786_05775.
(4) 2-Dehydro-3-deoxy-6-phospho-D-gluconate <=> D-Glyceraldehyde 3-phosphate + Pyruvate (R05605, EC 4.1.2.14). Catalysed by 2-dehydro-3-deoxyphosphogluconate aldolase / (4S)-4-hydroxy-2-oxoglutarate aldolase: Q786_05780.

Glycine cleavage system (module M00621, complete in this genome)
(1) Glycine + Lipoylprotein <=> [Protein]-S8-aminomethyldihydrolipoyllysine + CO2 (R03425, EC 1.4.4.2). Catalysed by glycine cleavage system P protein (glycine dehydrogenase): Q786_14780.
(2) [Protein]-S8-aminomethyldihydrolipoyllysine + Tetrahydrofolate <=> Dihydrolipoylprotein + 5,10-Methylenetetrahydrofolate + Ammonia (R04125, EC 2.1.2.10). Catalysed by glycine cleavage system T protein (aminomethyltransferase): gcvT (Q786_14790).
(3) Dihydrolipoylprotein => Lipoylprotein. Dihydrolipoylprotein + NAD+ <=> Lipoylprotein + NADH + H+ (R03815, EC 1.8.1.4). Catalysed by dihydrolipoyl dehydrogenase: Q786_00780.
(4) From the substrate of step 2: Glycine + Tetrahydrofolate => Ammonia + 5,10-Methylenetetrahydrofolate. Glycine + Tetrahydrofolate + NAD+ <=> 5,10-Methylenetetrahydrofolate + Ammonia + CO2 + NADH + H+ (R01221, EC 1.4.1.27). Catalysed by glycine cleavage system P protein (glycine dehydrogenase): Q786_14780; dihydrolipoyl dehydrogenase: Q786_00780; glycine cleavage system T protein (aminomethyltransferase): gcvT; glycine cleavage system H protein: Q786_14785.

Serine biosynthesis, glycerate-3P => serine (module M00020, complete in this genome)
(1) 3-Phospho-D-glycerate => 3-Phosphonooxypyruvate. 3-Phospho-D-glycerate + NAD+ <=> 3-Phosphonooxypyruvate + NADH + H+ (R01513, EC 1.1.1.95). Catalysed by D-3-phosphoglycerate dehydrogenase / 2-oxoglutarate reductase: Q786_14830.
(2) 3-Phosphonooxypyruvate => O-Phospho-L-serine. O-Phospho-L-serine + 2-Oxoglutarate <=> 3-Phosphonooxypyruvate + L-Glutamate (R04173, EC 2.6.1.52). Catalysed by phosphoserine aminotransferase: Q786_04560.
(3) O-Phospho-L-serine => L-Serine. O-Phospho-L-serine + H2O <=> L-Serine + Orthophosphate (R00582, EC 3.1.3.3). Catalysed by phosphoserine phosphatase: Q786_22670.

Pyruvate oxidation, pyruvate => acetyl-CoA (module M00307, complete in this genome)
(1) Pyruvate + Thiamin diphosphate => 2-(alpha-Hydroxyethyl)thiamine diphosphate. Pyruvate + Thiamin diphosphate <=> 2-(alpha-Hydroxyethyl)thiamine diphosphate + CO2 (R00014, EC 1.2.4.1). Catalysed by pyruvate dehydrogenase E1 component: aceE (Q786_00770).
(2) 2-(alpha-Hydroxyethyl)thiamine diphosphate + Enzyme N6-(lipoyl)lysine <=> [Dihydrolipoyllysine-residue acetyltransferase] S-acetyldihydrolipoyllysine + Thiamin diphosphate (R03270, EC 1.2.4.1). Catalysed by pyruvate dehydrogenase E1 component: aceE.
(3) [Dihydrolipoyllysine-residue acetyltransferase] S-acetyldihydrolipoyllysine => Acetyl-CoA + Enzyme N6-(dihydrolipoyl)lysine. Acetyl-CoA + Enzyme N6-(dihydrolipoyl)lysine <=> CoA + [Dihydrolipoyllysine-residue acetyltransferase] S-acetyldihydrolipoyllysine (R02569, EC 2.3.1.12). Catalysed by pyruvate dehydrogenase E2 component (dihydrolipoyllysine-residue acetyltransferase): aceF (Q786_00775).
  Alternative to steps 1-3: Pyruvate => Acetyl-CoA. Pyruvate + CoA + NAD+ <=> Acetyl-CoA + CO2 + NADH + H+ (R00209, EC 1.2.1.104). Catalysed by pyruvate dehydrogenase E1 component: aceE; dihydrolipoyl dehydrogenase: Q786_00780; pyruvate dehydrogenase E2 component (dihydrolipoyllysine-residue acetyltransferase): aceF. Alternatively: 2 Reduced ferredoxin + Acetyl-CoA + CO2 + 2 H+ <=> 2 Oxidized ferredoxin + Pyruvate + CoA (R01196, EC 1.2.7.1). Catalysed by pyruvate-ferredoxin/flavodoxin oxidoreductase: Q786_06950. Alternatively: Pyruvate + CoA + Oxidized flavodoxin <=> Acetyl-CoA + CO2 + Reduced flavodoxin (R10866, EC 1.2.8.1). Catalysed by pyruvate-ferredoxin/flavodoxin oxidoreductase: Q786_06950.
(4) Enzyme N6-(dihydrolipoyl)lysine => Enzyme N6-(lipoyl)lysine. Reaction R07618 (Q786_00780), as in step 6 of module M00009.

Cysteine biosynthesis, serine => cysteine (module M00021, complete in this genome)
(1) L-Serine => O-Acetyl-L-serine. L-Serine + Acetyl-CoA <=> O-Acetyl-L-serine + CoA (R00586, EC 2.3.1.30). Catalysed by serine O-acetyltransferase: cysE (Q786_18085).
(2) O-Acetyl-L-serine + Hydrogen sulfide => L-Cysteine. O-Acetyl-L-serine + Hydrogen sulfide <=> L-Cysteine + Acetate (R00897, EC 2.5.1.47). Catalysed by cysteine synthase: Q786_02260.

Phosphate acetyltransferase-acetate kinase pathway, acetyl-CoA => acetate (module M00579, complete in this genome)
(1) Acetyl-CoA <=> Acetyl phosphate. Acetyl-CoA + Orthophosphate <=> CoA + Acetyl phosphate (R00230, EC 2.3.1.8). Catalysed by phosphate acetyltransferase: Q786_11535.
(2) Acetyl phosphate <=> Acetate. ATP + Acetate <=> ADP + Acetyl phosphate (R00315, EC 2.7.2.1). Catalysed by acetate kinase: Q786_11530.

Reductive pentose phosphate cycle (Calvin cycle) (module M00165, partly present)
(1) CO2 + D-Ribulose 1,5-bisphosphate => 3-Phospho-D-glycerate. Reaction R00024. No gene is listed for this step.
(2) 3-Phospho-D-glycerate <=> 3-Phospho-D-glyceroyl phosphate. Reaction R01512 (Q786_14865), as in step 7 of module M00001.
(3) 3-Phospho-D-glyceroyl phosphate <=> D-Glyceraldehyde 3-phosphate. Reaction R01061 (Q786_08805, Q786_09915), as in step 6 of module M00001.
(4) D-Glyceraldehyde 3-phosphate <=> Glycerone phosphate. Reaction R01015 (Q786_20035), as in step 5 of module M00001.
(5) D-Glyceraldehyde 3-phosphate + Glycerone phosphate <=> D-Fructose 1,6-bisphosphate. Reaction R01068 (Q786_14860, Q786_10620), as in step 4 of module M00001.
(6) D-Fructose 1,6-bisphosphate => D-Fructose 6-phosphate. D-Fructose 1,6-bisphosphate + H2O <=> D-Fructose 6-phosphate + Orthophosphate (R00762, EC 3.1.3.11). Catalysed by fructose-1,6-bisphosphatase II: Q786_20055; fructose-1,6-bisphosphatase I: Q786_21750.
(7) D-Fructose 6-phosphate + D-Glyceraldehyde 3-phosphate <=> D-Erythrose 4-phosphate + D-Xylulose 5-phosphate. Reaction R01067 (Q786_11545, Q786_11550, Q786_12225, Q786_14900), as in step 8 of module M00004.
(8) D-Erythrose 4-phosphate + Glycerone phosphate => Sedoheptulose 1,7-bisphosphate. Sedoheptulose 1,7-bisphosphate <=> Glycerone phosphate + D-Erythrose 4-phosphate (R01829, EC 4.1.2.13). Catalysed by fructose-bisphosphate aldolase, class II: Q786_14860; fructose-bisphosphate aldolase, class I: Q786_10620.
(9) From the product of step 7: D-Erythrose 4-phosphate + D-Fructose 6-phosphate <=> Sedoheptulose 7-phosphate + D-Glyceraldehyde 3-phosphate. Reaction R08575 (Q786_00030, Q786_12220), as in step 7 of module M00004.
(10) From the product of step 8: Sedoheptulose 1,7-bisphosphate => Sedoheptulose 7-phosphate. Reaction R01845. No gene is listed for this step.
(11) Sedoheptulose 7-phosphate + D-Glyceraldehyde 3-phosphate <=> D-Ribose 5-phosphate + D-Xylulose 5-phosphate. Reaction R01641 (Q786_11545, Q786_11550, Q786_12225, Q786_14900), as in step 6 of module M00004.
(12) D-Ribose 5-phosphate <=> D-Ribulose 5-phosphate. Reaction R01056 (Q786_14835), as in step 5 of module M00004.
(13) From the product of step 11: D-Xylulose 5-phosphate <=> D-Ribulose 5-phosphate. Reaction R01529 (Q786_16995, Q786_20030), as in step 4 of module M00004.
(14) D-Ribulose 5-phosphate => D-Ribulose 1,5-bisphosphate. ATP + D-Ribulose 5-phosphate <=> ADP + D-Ribulose 1,5-bisphosphate (R01523, EC 2.7.1.19). Catalysed by phosphoribulokinase: Q786_16890.

Dicarboxylate-hydroxybutyrate cycle (module M00374, partly present)
(1) Acetyl-CoA <=> Pyruvate. Reaction R01196 (Q786_06950), as in the alternative to steps 1-3 of module M00307.
(2) Pyruvate => Phosphoenolpyruvate. ATP + Pyruvate + H2O <=> AMP + Phosphoenolpyruvate + Orthophosphate (R00199, EC 2.7.9.2). Catalysed by pyruvate, water dikinase: Q786_08505.
(3) Phosphoenolpyruvate => Oxaloacetate. Orthophosphate + Oxaloacetate <=> H2O + Phosphoenolpyruvate + CO2 (R00345, EC 4.1.1.31). Catalysed by phosphoenolpyruvate carboxylase: Q786_20195.
(4) Oxaloacetate <=> (S)-Malate. Reaction R00342 (Q786_16380), as in step 10 of module M00009.
(5) (S)-Malate <=> Fumarate. Reaction R01082 (Q786_07910, Q786_21115, Q786_03695, Q786_03690, fumC), as in step 9 of module M00009.
(6) Fumarate <=> Succinate. Reaction R02164 (sdhA, sdhB, sdhC, sdhD, Q786_21380, Q786_21375, Q786_21370, Q786_21365), as in step 8 of module M00009.
(7) Succinate <=> Succinyl-CoA. Reaction R00405 (Q786_03575, sucC), as in step 7 of module M00009.
(8) Succinyl-CoA => Succinate semialdehyde. Reaction R09280. No gene is listed for this step.
(9) Succinate semialdehyde <=> 4-Hydroxybutanoic acid. Reaction R09281. No gene is listed for this step.
(10) 4-Hydroxybutanoic acid => 4-Hydroxybutyryl-CoA. Reaction R09279. No gene is listed for this step.
(11) 4-Hydroxybutyryl-CoA <=> Crotonoyl-CoA. Reaction R10782. No gene is listed for this step.
(12) Crotonoyl-CoA <=> (S)-3-Hydroxybutanoyl-CoA. (S)-3-Hydroxybutanoyl-CoA <=> Crotonoyl-CoA + H2O (R03026, EC 4.2.1.17). Catalysed by 3-hydroxyacyl-CoA dehydrogenase / enoyl-CoA hydratase / 3-hydroxybutyryl-CoA epimerase: Q786_11790; 3-hydroxyacyl-CoA dehydrogenase / enoyl-CoA hydratase / 3-hydroxybutyryl-CoA epimerase / enoyl-CoA isomerase: Q786_19525.
(13) (S)-3-Hydroxybutanoyl-CoA <=> Acetoacetyl-CoA. (S)-3-Hydroxybutanoyl-CoA + NAD+ <=> Acetoacetyl-CoA + NADH + H+ (R01975, EC 1.1.1.35). Catalysed by 3-hydroxyacyl-CoA dehydrogenase / enoyl-CoA hydratase / 3-hydroxybutyryl-CoA epimerase: Q786_11790; 3-hydroxyacyl-CoA dehydrogenase / enoyl-CoA hydratase / 3-hydroxybutyryl-CoA epimerase / enoyl-CoA isomerase: Q786_19525.
(14) Acetoacetyl-CoA <=> Acetyl-CoA. 2 Acetyl-CoA <=> CoA + Acetoacetyl-CoA (R00238, EC 2.3.1.9). Catalysed by acetyl-CoA C-acetyltransferase: Q786_14605.

Further reactions
  Acetyl-CoA => Malonyl-CoA. ATP + Acetyl-CoA + HCO3- <=> ADP + Orthophosphate + Malonyl-CoA (R00742, EC 6.4.1.2). Catalysed by acetyl-CoA carboxylase, biotin carboxylase subunit: Q786_16485; acetyl-CoA carboxylase carboxyl transferase subunit alpha: Q786_01220; acetyl-CoA carboxylase carboxyl transferase subunit beta: Q786_11680; acetyl-CoA carboxylase biotin carboxyl carrier protein: Q786_16480.
  3-Hydroxypropionyl-CoA => Propenoyl-CoA. 3-Hydroxypropionyl-CoA <=> Propenoyl-CoA + H2O (R03045, EC 4.2.1.17). Catalysed by 3-hydroxyacyl-CoA dehydrogenase / enoyl-CoA hydratase / 3-hydroxybutyryl-CoA epimerase: Q786_11790; 3-hydroxyacyl-CoA dehydrogenase / enoyl-CoA hydratase / 3-hydroxybutyryl-CoA epimerase / enoyl-CoA isomerase: Q786_19525.
  Hydrogen peroxide => Oxygen. 2 Hydrogen peroxide <=> Oxygen + 2 H2O (R00009, EC 1.11.1.6). Catalysed by catalase: katE (Q786_08665).
  Glycine => L-Serine. 5,10-Methylenetetrahydrofolate + Glycine + H2O <=> Tetrahydrofolate + L-Serine (R00945, EC 2.1.2.1). Catalysed by glycine hydroxymethyltransferase: glyA (Q786_12650).
  (S)-Malate <=> Pyruvate. (S)-Malate + NAD+ <=> Pyruvate + CO2 + NADH + H+ (R00214, EC 1.1.1.38). Catalysed by malate dehydrogenase (oxaloacetate-decarboxylating): Q786_07395.
  Acetate => Acetyl-CoA. ATP + Acetate + CoA <=> AMP + Diphosphate + Acetyl-CoA (R00235, EC 6.2.1.1). Catalysed by acetyl-CoA synthetase: Q786_20985.
  10-Formyltetrahydrofolate => 5,10-Methenyltetrahydrofolate. 5,10-Methenyltetrahydrofolate + H2O <=> 10-Formyltetrahydrofolate + H+ (R01655, EC 3.5.4.9). Catalysed by methylenetetrahydrofolate dehydrogenase (NADP+) / methenyltetrahydrofolate cyclohydrolase: Q786_02675.
  5,10-Methenyltetrahydrofolate => 5,10-Methylenetetrahydrofolate. 5,10-Methylenetetrahydrofolate + NADP+ <=> 5,10-Methenyltetrahydrofolate + NADPH (R01220, EC 1.5.1.5). Catalysed by methylenetetrahydrofolate dehydrogenase (NADP+) / methenyltetrahydrofolate cyclohydrolase: Q786_02675.
  5,10-Methylenetetrahydrofolate => 5-Methyltetrahydrofolate. 5-Methyltetrahydrofolate + NAD+ <=> 5,10-Methylenetetrahydrofolate + NADH + H+ (R07168, EC 1.5.1.54). Catalysed by methylenetetrahydrofolate reductase (NADH): metF (Q786_20160).
  3-Oxopropanoate => Acetyl-CoA. 3-Oxopropanoate + CoA + NAD+ <=> Acetyl-CoA + CO2 + NADH + H+ (R00705, EC 1.2.1.18, 1.2.1.27). Catalysed by malonate-semialdehyde dehydrogenase (acetylating) / methylmalonate-semialdehyde dehydrogenase: Q786_21790.
  3-Oxopropanoate => Acetyl-CoA. 3-Oxopropanoate + CoA + NADP+ <=> Acetyl-CoA + CO2 + NADPH + H+ (R00706, EC 1.2.1.18). Catalysed by malonate-semialdehyde dehydrogenase (acetylating) / methylmalonate-semialdehyde dehydrogenase: Q786_21790.
  2-Dehydro-3-deoxy-D-gluconate => 2-Dehydro-3-deoxy-6-phospho-D-gluconate. ATP + 2-Dehydro-3-deoxy-D-gluconate <=> ADP + 2-Dehydro-3-deoxy-6-phospho-D-gluconate (R01541, EC 2.7.1.45). Catalysed by 2-dehydro-3-deoxygluconokinase: Q786_17640.
  D-arabino-Hex-3-ulose 6-phosphate <=> D-Fructose 6-phosphate (R05339, EC 5.3.1.27). Catalysed by 6-phospho-3-hexuloisomerase: Q786_21245.
  Oxaloacetate => Phosphoenolpyruvate. ATP + Oxaloacetate <=> ADP + Phosphoenolpyruvate + CO2 (R00341, EC 4.1.1.49). Catalysed by phosphoenolpyruvate carboxykinase (ATP): Q786_17085.
  (S)-Malate <=> Pyruvate + CO2. (S)-Malate + NADP+ <=> Pyruvate + CO2 + NADPH + H+ (R00216, EC 1.1.1.40). Catalysed by malate dehydrogenase (oxaloacetate-decarboxylating)(NADP+): Q786_12215.
  D-Ribose 5-phosphate <=> 5-Phospho-alpha-D-ribose 1-diphosphate. ATP + D-Ribose 5-phosphate <=> AMP + 5-Phospho-alpha-D-ribose 1-diphosphate (R01049, EC 2.7.6.1). Catalysed by ribose-phosphate pyrophosphokinase: Q786_06295.
  2-Oxoglutarate <=> L-Glutamate. L-Glutamate + NADP+ + H2O <=> 2-Oxoglutarate + Ammonia + NADPH + H+ (R00248, EC 1.4.1.3). Catalysed by glutamate dehydrogenase (NAD(P)+): Q786_06210.
  Succinate semialdehyde <=> 4-Hydroxybutanoic acid. 4-Hydroxybutanoic acid + NAD+ <=> Succinate semialdehyde + NADH + H+ (R01644, EC 1.1.1.61). Catalysed by 4-hydroxybutyrate dehydrogenase / sulfolactaldehyde 3-reductase: Q786_19720.
  2-Oxoglutarate => Succinyl-CoA. 2-Oxoglutarate + CoA + NAD+ <=> Succinyl-CoA + CO2 + NADH + H+ (R08549, EC 1.2.1.105). Catalysed by 2-oxoglutarate dehydrogenase E1 component: Q786_03560; dihydrolipoyl dehydrogenase: Q786_00780; 2-oxoglutarate dehydrogenase E2 component (dihydrolipoamide succinyltransferase): Q786_03565.
  alpha-D-Glucose 6-phosphate <=> beta-D-Fructose 6-phosphate (R02740, EC 5.3.1.9). Catalysed by glucose-6-phosphate isomerase: pgi.
  L-Serine => Ammonia + Pyruvate. L-Serine <=> Pyruvate + Ammonia (R00220, EC 4.3.1.17, 4.3.1.19). Catalysed by L-serine dehydratase: Q786_06055, Q786_10900, Q786_14360, Q786_15805; threonine dehydratase: Q786_15825, Q786_19130.
  Ammonia => Carbamoyl phosphate. ATP + Ammonia + HCO3- <=> ADP + Carbamoyl phosphate + H2O (R00150, EC 2.7.2.2). Catalysed by carbamate kinase: Q786_02625, Q786_22000.
  Formate => CO2. Formate + NAD+ <=> H+ + CO2 + NADH (R00519, EC 1.17.1.9). Catalysed by formate dehydrogenase iron-sulfur subunit: Q786_19790; formate dehydrogenase subunit gamma: Q786_19785.
  D-Gluconic acid => 6-Phospho-D-gluconate. ATP + D-Gluconic acid <=> ADP + 6-Phospho-D-gluconate (R01737, EC 2.7.1.12). Catalysed by gluconokinase: gntK (Q786_17280), idnK (Q786_22095).
  Formaldehyde => Formate. S-Formylglutathione + H2O <=> Formate + Glutathione (R00527, EC 3.1.2.12). Catalysed by S-formylglutathione hydrolase: Q786_10890.
  Formaldehyde => Formate. S-(Hydroxymethyl)glutathione + NAD+ <=> S-Formylglutathione + NADH + H+ (R06983, EC 1.1.1.284). Catalysed by S-(hydroxymethyl)glutathione dehydrogenase / alcohol dehydrogenase: Q786_07070.

Modules complete in this genome
  Serine biosynthesis, glycerate-3P => serine (M00020)
  Cysteine biosynthesis, serine => cysteine (M00021)
  Citrate cycle, first carbon oxidation, oxaloacetate => 2-oxoglutarate (M00010)
  Citrate cycle, second carbon oxidation, 2-oxoglutarate => oxaloacetate (M00011)
  Glyoxylate cycle (M00012)
  Glycolysis, core module involving three-carbon compounds (M00002)
  Pentose phosphate pathway (Pentose phosphate cycle) (M00004)
  PRPP biosynthesis, ribose-5P => PRPP (M00005)
  Pentose phosphate pathway, oxidative phase, glucose-6P => ribulose-5P (M00006)
  Glycolysis (Embden-Meyerhof pathway), glucose => pyruvate (M00001)
  Pentose phosphate pathway, non-oxidative phase, fructose-6P => ribose-5P (M00007)
  Entner-Doudoroff pathway, glucose-6P => glyceraldehyde-3P + pyruvate (M00008)
  Citrate cycle (TCA cycle, Krebs cycle) (M00009)
  Glycine cleavage system (M00621)
  Phosphate acetyltransferase-acetate kinase pathway, acetyl-CoA => acetate (M00579)
  CAM (Crassulacean acid metabolism), dark (M00168)
  Pyruvate oxidation, pyruvate => acetyl-CoA (M00307)
  Methylcitrate cycle (M00982)
